2_gapfilling_blastp (AuReMe/MeneVal): formaldehyde oxidation I
Organism: an organism or community that the file does not name
4 reactions and 6 genes.

1. Glucose-6-phosphate 1-dehydrogenase (GLU6PDEHYDROG-RXN)
   D-glucopyranose 6-phosphate + NADP+ -> 6-phospho D-glucono-1,5-lactone + NADPH + H+  (cytosol)
   Genes: c2265

2. 6-Phospho-D-glucono-1,5-lactone lactonohydrolase (6PGLUCONOLACT-RXN)
   6-phospho D-glucono-1,5-lactone + H2O -> H+ + D-gluconate 6-phosphate  (cytosol)
   Genes: (c4640) or (c0844)

3. Glucose-6-phosphate isomerase (PGLUCISOM-RXN)
   D-glucopyranose 6-phosphate <-> β-D-fructofuranose 6-phosphate  (cytosol)
   Genes: c4991

4. Probable hexulose-6-phosphate synthase (R10-RXN)
   hexulose 6-phosphate <-> D-ribulose 5-phosphate + formaldehyde  (cytosol)
   Genes: (c4404) or (c5285)

Genes: c4640, c0844, c2265, c4991, c4404, c5285